# Lysine biosynthesis - Pseudomonas ogarae F113
KEGG pathway pfe00300
Organism: Pseudomonas ogarae F113 (Prokaryotes > Bacteria > other Gammaproteobacteria > Pseudomonas)
Genes are placed on KEGG's reference pathway by orthology. The organism may not use every step.
Class: Metabolism > Amino acid metabolism

Lysine biosynthesis, succinyl-DAP pathway, aspartate => lysine (module M00016, complete in this genome)
1) L-Aspartate => 4-Phospho-L-aspartate. ATP + L-Aspartate <=> ADP + 4-Phospho-L-aspartate (R00480, EC 2.7.2.4). Catalysed by aspartate kinase: lysC (PSF113_4479).
2) 4-Phospho-L-aspartate => L-Aspartate 4-semialdehyde. L-Aspartate 4-semialdehyde + Orthophosphate + NADP+ <=> 4-Phospho-L-aspartate + NADPH + H+ (R02291, EC 1.2.1.11). Catalysed by aspartate-semialdehyde dehydrogenase: asd (PSF113_1908), PSF113_5896.
3) L-Aspartate 4-semialdehyde => (2S,4S)-4-Hydroxy-2,3,4,5-tetrahydrodipicolinate. L-Aspartate 4-semialdehyde + Pyruvate <=> (2S,4S)-4-Hydroxy-2,3,4,5-tetrahydrodipicolinate + H2O (R10147, EC 4.3.3.7). Catalysed by 4-hydroxy-tetrahydrodipicolinate synthase: PSF113_1422, PSF113_2126, PSF113_2756a.
4) (2S,4S)-4-Hydroxy-2,3,4,5-tetrahydrodipicolinate => 2,3,4,5-Tetrahydrodipicolinate. 2,3,4,5-Tetrahydrodipicolinate + NAD+ + H2O <=> (2S,4S)-4-Hydroxy-2,3,4,5-tetrahydrodipicolinate + NADH + H+ (R04198, EC 1.17.1.8). Catalysed by 4-hydroxy-tetrahydrodipicolinate reductase: dapB (PSF113_0855). Alternatively: 2,3,4,5-Tetrahydrodipicolinate + NADP+ + H2O <=> (2S,4S)-4-Hydroxy-2,3,4,5-tetrahydrodipicolinate + NADPH + H+ (R04199, EC 1.17.1.8). Catalysed by 4-hydroxy-tetrahydrodipicolinate reductase: dapB.
5) 2,3,4,5-Tetrahydrodipicolinate => N-Succinyl-2-L-amino-6-oxoheptanedioate. Succinyl-CoA + 2,3,4,5-Tetrahydrodipicolinate + H2O <=> CoA + N-Succinyl-2-L-amino-6-oxoheptanedioate (R04365, EC 2.3.1.117). Catalysed by 2,3,4,5-tetrahydropyridine-2,6-dicarboxylate N-succinyltransferase: dapD (PSF113_1124).
6) N-Succinyl-2-L-amino-6-oxoheptanedioate <=> N-Succinyl-LL-2,6-diaminoheptanedioate. N-Succinyl-LL-2,6-diaminoheptanedioate + 2-Oxoglutarate <=> N-Succinyl-2-L-amino-6-oxoheptanedioate + L-Glutamate (R04475, EC 2.6.1.17). Catalysed by acetylornithine/N-succinyldiaminopimelate aminotransferase: PSF113_4825; N-succinyldiaminopimelate aminotransferase: PSF113_1130, PSF113_2910.
7) N-Succinyl-LL-2,6-diaminoheptanedioate => LL-2,6-Diaminoheptanedioate. N-Succinyl-LL-2,6-diaminoheptanedioate + H2O <=> Succinate + LL-2,6-Diaminoheptanedioate (R02734, EC 3.5.1.18). Catalysed by succinyl-diaminopimelate desuccinylase: PSF113_1120.
8) LL-2,6-Diaminoheptanedioate <=> meso-2,6-Diaminoheptanedioate (R02735, EC 5.1.1.7). Catalysed by diaminopimelate epimerase: PSF113_1871, PSF113_4084, dapF (PSF113_5718).
9) meso-2,6-Diaminoheptanedioate => L-Lysine. meso-2,6-Diaminoheptanedioate <=> L-Lysine + CO2 (R00451, EC 4.1.1.20). Catalysed by diaminopimelate decarboxylase: lysA (PSF113_5717).

Further reactions
  2-Oxoadipate <=> L-2-Aminoadipate. L-2-Aminoadipate + 2-Oxoglutarate <=> 2-Oxoadipate + L-Glutamate (R01939, EC 2.6.1.39). Catalysed by 2-aminoadipate transaminase: aspB-4 (PSF113_4328).
  meso-2,6-Diaminoheptanedioate => UDP-N-acetylmuramoyl-L-alanyl-gamma-D-glutamyl-meso-2,6-diaminopimelate. ATP + UDP-N-acetylmuramoyl-L-alanyl-D-glutamate + meso-2,6-Diaminoheptanedioate <=> ADP + Orthophosphate + UDP-N-acetylmuramoyl-L-alanyl-gamma-D-glutamyl-meso-2,6-diaminopimelate (R02788, EC 6.3.2.13). Catalysed by UDP-N-acetylmuramoyl-L-alanyl-D-glutamate--2,6-diaminopimelate ligase: PSF113_4788.
  UDP-N-acetylmuramoyl-L-alanyl-gamma-D-glutamyl-meso-2,6-diaminopimelate => UDP-N-acetylmuramoyl-L-alanyl-D-glutamyl-6-carboxy-L-lysyl-D-alanyl-D-alanine. ATP + UDP-N-acetylmuramoyl-L-alanyl-gamma-D-glutamyl-meso-2,6-diaminopimelate + D-Alanyl-D-alanine <=> ADP + Orthophosphate + UDP-N-acetylmuramoyl-L-alanyl-D-glutamyl-6-carboxy-L-lysyl-D-alanyl-D-alanine (R04617, EC 6.3.2.10). Catalysed by UDP-N-acetylmuramoyl-tripeptide--D-alanyl-D-alanine ligase: PSF113_4787.
  L-Homoserine <=> L-Aspartate 4-semialdehyde. L-Homoserine + NAD+ <=> L-Aspartate 4-semialdehyde + NADH + H+ (R01773, EC 1.1.1.3). Catalysed by homoserine dehydrogenase: hom (PSF113_1064), PSF113_2760, PSF113_5198.
  L-Homoserine <=> L-Aspartate 4-semialdehyde. L-Homoserine + NADP+ <=> L-Aspartate 4-semialdehyde + NADPH + H+ (R01775, EC 1.1.1.3). Catalysed by homoserine dehydrogenase: hom, PSF113_2760, PSF113_5198.

Modules complete in this genome
  Lysine biosynthesis, succinyl-DAP pathway, aspartate => lysine (M00016)
